SRR9222458.asm1 (Gibbons-Lab/2021_microbiome_course_data): Cofactor and Prosthetic Group Metabolism
Organism: an organism or community that the file does not name
17 reactions and 16 genes.
The model file names no subsystems; reactions are grouped by the subsystem or pathway that their identifiers have in BiGG, VMH, KEGG or MetaCyc, so a group may be only a fragment of its pathway.

- 4-(cytidine 5'-diphospho)-2-C-methyl-D-erythritol + ATP → 2-phospho-4-(cytidine 5'-diphospho)-2-C-methyl-D-erythritol + ADP + H+ in the cytosol. 4-(cytidine 5'-diphospho)-2-C-methyl-D-erythritol kinase, encoded by k141_146_33.
- ATP + Dephospho-CoA → ADP + CoA + H+ in the cytosol. Dephospho-CoA kinase, no gene assigned.
- GTP + 3 H2O → 2 5 Diamino 6 hydroxy 4 5 phosphoribosylamino pyrimidine + Formate + 2 H+ + Diphosphate in the cytosol. GTP cyclohydrolase II, encoded by k141_104_14.
- ATP + GTP → AMP + Guanosine 3'-diphosphate 5'-triphosphate + H+ in the cytosol. ATP:GTP 3'-diphosphotransferase (EC 2.7.6.5), encoded by k141_42_19 or k141_70_28. Rhea 22088, 22089; KEGG R00429; MetaNetX MNXR100457.
- 4-Amino-5-hydroxymethyl-2-methylpyrimidine + ATP → 4-Amino-2-methyl-5-phosphomethylpyrimidine + ADP + H+ in the cytosol. Hydroxymethylpyrimidine kinase (ATP), encoded by k141_163_34.
- H2O + NMN → Phosphate + N Ribosylnicotinamide in the cytosol. Nicotinamide ribonucleotide phosphohydrolase, encoded by k141_163_28.
- Phosphate + N Ribosylnicotinamide ⇌ Nicotinamide + Alpha-D-Ribose 1-phosphate + H+ in the cytosol. Purine-nucleoside phosphorylase, encoded by k141_113_33.
- Nicotinate D-ribonucleoside + Phosphate ⇌ Nicotinate + Alpha-D-Ribose 1-phosphate + H+ in the cytosol. Nucleotide phosphatase, encoded by k141_113_33.
- D-4'-Phosphopantothenate + CTP + L-Cysteine → N-((R)-4-Phosphopantothenoyl)-L-cysteine + CMP + Diphosphate + H+ in the cytosol. Phosphopantothenate-cysteine ligase, encoded by k141_64_29.
- ATP + Pyridoxal → ADP + Pyridoxal 5'-phosphate + H+ in the cytosol. Pyridoxal kinase, encoded by k141_163_34.
- 4-(1-D-Ribitylamino)-5-aminouracil + 3,4-dihydroxy-2-butanone 4-phosphate → 6,7-Dimethyl-8-(1-D-ribityl)lumazine + 2 H2O + Phosphate in the cytosol. Riboflavin synthase, encoded by k141_104_15.
- Fe2+ + Staphyloferrin A ⇌ Iron bound extracellular staphyloferrin A in the extracellular space. Staphyloferrin A Mediated Iron Acquisition, encoded by k141_136_80.
- Fe2+ + Staphyloferrin B ⇌ Iron bound extracellular staphyloferrin B in the extracellular space. Staphyloferrin B Mediated Iron Acquisition, encoded by k141_136_80.
- Hydrogen peroxide + Reduced thioredoxin → 2 H2O + Oxidized thioredoxin in the cytosol. Hydrogen peroxide reductase (thioredoxin) (EC 1.11.1.15, 1.11.1.16), encoded by k141_42_21 or k141_44_39 or (k141_144_36 and k141_44_39). MetaNetX MNXR104815.
- ATP + L-Cysteine + 1-deoxy-D-xylulose 5-phosphate + L-Tyrosine → 4-Hydroxy-benzyl alcohol + 4-Methyl-5-(2-phosphoethyl)-thiazole + L-Alanine + AMP + CO2 + H2O + Diphosphate + H+ in the cytosol. Thiazole phosphate synthesis, encoded by k141_136_74 or k141_163_172.
- N-Lipoyl gcvh-L protein + NAD+ → N-Lipoyl ADP-ribose gcvh-L protein + Nicotinamide in the cytosol. GcvH-L complex ADP ribosylation, no gene assigned.
- N-Lipoyl ADP-ribose gcvh-L protein + H2O → ADPribose + N-Lipoyl gcvh-L protein + H+ in the cytosol. GcvH-L complex reverse ADP ribosylation, encoded by k141_27_38.